Selenocompound metabolism in Enterococcus faecalis DENG1
Subsystem of 1287066.3 (emmamglass/PATHGENN), a genome-scale metabolic model of Enterococcus faecalis DENG1. It holds 8 reactions and 26 genes.
The model file names no subsystems; reactions are grouped by the subsystem or pathway that their identifiers have in BiGG, VMH, KEGG or MetaCyc, so a group may be only a fragment of its pathway.
Gene identifiers with a prefix, such as bvl:BF3285c1_0489, appear to be sequence matches in KEGG and can belong to other species.

1. ATP:selenate adenylyltransferase, EC 2.7.7.4
   Selenate + ATP ⇌ PPi + Adenylylselenate  (cytosol)
   Genes: bvl:BF3285c1_0489 or ksc:CD178_02331 or fer:FNB15_04195 or pmob:HG718_01310 or rpd:RPD_1153 or nmv:NITMOv2_0338 or bsym:CIT39_26695

2. Selenocystathionine L-homocysteine-lyase (deaminating), EC 4.4.1.8
   Selenocystathionine + H2O ⇌ Selenohomocysteine + NH3 + Pyruvate  (cytosol)
   Genes: tta:Theth_1508 or efi:OG1RF_12197 or efl:EF62_0418 or efl:EF62_0679

3. 5-methyltetrahydropteroyltri-L-glutamate:L-selenohomocysteine Se-methyltransferase, EC 2.1.1.13, 2.1.1.14
   5-Methyltetrahydropteroyltri-L-glutamate + Selenohomocysteine ⇌ Tetrahydropteroyltri-L-glutamate + Selenomethionine  (cytosol)
   Genes: efd:EFD32_0327 or daa:AKL17_2636

4. Selenomethionine methanethiol-lyase (deaminating), EC 4.4.1.1, 4.4.1.11
   Selenomethionine + H2O ⇌ Methaneselenol + NH3 + 2-Oxobutyrate  (cytosol)
   Genes: cbi:CLJ_B0032 or gai:IMCC3135_27095

5. methaneselenol:NADP+ oxidoreductase, EC 1.8.1.9
   Methylselenic acid + 2 NADPH + 3 H+ ⇌ 2 H2O + 2 NADP + Methaneselenol  (cytosol)
   Genes: efl:EF62_2892 or elm:ELI_0642 or sphz:E3D81_00260 or camu:CA2015_1308 or tum:CBW65_19860 or chrz:CO230_04525 or tfa:BW733_11380 or efa:EF1338

6. Hydrogen selenide:NADP+ oxidoreductase, EC 1.8.1.-, 1.8.1.9
   Selenite + 3 NADPH + 4 H+ ⇌ Selenide + 3 H2O + 3 NADP  (cytosol)
   Genes: efl:EF62_2892 or elm:ELI_0642 or sphz:E3D81_00260 or camu:CA2015_1308 or tum:CBW65_19860 or chrz:CO230_04525 or tfa:BW733_11380 or efa:EF1338

7. Selenide,Water Dikinase, EC 2.7.9.3
   H2O + ATP + Selenide ⇌ Selenophosphate + Phosphate + AMP + H+  (cytosol)
   Genes: efl:EF62_2737

8. Selenocysteine synthase, EC 2.9.1.1
   L-Seryl-tRNA(Sec) + Selenophosphate ⇌ L-Selenocysteinyl-tRNA(Sec) + Phosphate + 2 H+  (cytosol)
   Genes: efl:EF62_1210 or efn:DENG_02862

Genes: bvl:BF3285c1_0489, ksc:CD178_02331, fer:FNB15_04195, pmob:HG718_01310, rpd:RPD_1153, nmv:NITMOv2_0338, bsym:CIT39_26695, tta:Theth_1508, efi:OG1RF_12197, efl:EF62_0418, efl:EF62_0679, cbi:CLJ_B0032, gai:IMCC3135_27095, efl:EF62_2892, elm:ELI_0642, sphz:E3D81_00260, camu:CA2015_1308, tum:CBW65_19860, chrz:CO230_04525, tfa:BW733_11380, efa:EF1338, efd:EFD32_0327, daa:AKL17_2636, efl:EF62_2737, efl:EF62_1210, efn:DENG_02862